(8E,10E)-dodeca-8,10-dienol biosynthesis in an organism or community that the file does not name
Subsystem of filtered-Reactions.tbl (DriesClose/Validation-PaRMMoSaHN), a genome-scale metabolic model of an organism or community that the file does not name. It holds 19 reactions and 1 gene.

reaction | equation | compartment | EC | gene rule | PMID
Succinyl-CoA:acetyl-CoA C-acyltransferase | CoA + 3-Oxoadipyl-CoA → Acetyl-CoA + Succinyl-CoA | cytosol | 2.3.1.9, 2.3.1.16 | OCPOBL_18985 | -
acetyl-CoA:propanoyl-CoA 2-C-acetyltransferase | Acetyl-CoA + Propionyl-CoA ⇌ CoA + 2-Methylacetoacetyl-CoA | cytosol | 2.3.1.9, 2.3.1.16 | OCPOBL_18985 | -
butanoyl-CoA:acetyl-CoA C-butanoyltransferase | Acetyl-CoA + Butyryl-CoA ⇌ CoA + 3-Oxohexanoyl-CoA | cytosol | 2.3.1.9, 2.3.1.16 | OCPOBL_18985 | -
Octanoyl-CoA:acetyl-CoA C-acyltransferase | Acetyl-CoA + Octanoyl-CoA ⇌ CoA + 3-Oxodecanoyl-CoA | cytosol | 2.3.1.9, 2.3.1.16 | OCPOBL_18985 | -
myristoyl-CoA:acetylCoA C-myristoyltransferase | Acetyl-CoA + Myristoyl-CoA ⇌ CoA + 3-Oxopalmitoyl-CoA | cytosol | 2.3.1.9, 2.3.1.16 | OCPOBL_18985 | -
Decanoyl-CoA:acetyl-CoA C-acyltransferase | Acetyl-CoA + Decanoyl-CoA ⇌ CoA + 3-Oxododecanoyl-CoA | cytosol | 2.3.1.9, 2.3.1.16 | OCPOBL_18985 | -
Hexanoyl-CoA:acetyl-CoA C-acyltransferase | Acetyl-CoA + Hexanoyl-CoA ⇌ CoA + 3-Oxooctanoyl-CoA | cytosol | 2.3.1.9, 2.3.1.16 | OCPOBL_18985 | -
rxn03796 | CoA + Benzoyl acetyl-CoA ⇌ H+ + Acetyl-CoA + Benzoyl-CoA | cytosol | 2.3.1.9, 2.3.1.16 | OCPOBL_18985 | -
Acyl-CoA:acetyl-CoA C-acyltransferase | Acetyl-CoA + Acyl-CoA ⇌ CoA + 3-Oxoacyl-CoA | cytosol | 2.3.1.9, 2.3.1.16 | OCPOBL_18985 | -
Lauroyl-CoA:acetyl-CoA C-acyltransferase | Acetyl-CoA + Lauroyl-CoA ⇌ CoA + 3-Oxotetradecanoyl-CoA | cytosol | 2.3.1.9, 2.3.1.16 | OCPOBL_18985 | -
rxn07681 | Acetyl-CoA + OPC6-CoA ⇌ CoA + 3-Oxo-OPC8-CoA | cytosol | 2.3.1.9, 2.3.1.16 | OCPOBL_18985 | -
rxn07685 | Acetyl-CoA + OPC4-CoA ⇌ CoA + 3-Oxo-OPC6-CoA | cytosol | 2.3.1.9, 2.3.1.16 | OCPOBL_18985 | -
rxn07689 | Acetyl-CoA + (+)-7-Isojasmonic acid CoA ⇌ CoA + 3-Oxo-OPC4-CoA | cytosol | 2.3.1.9, 2.3.1.16 | OCPOBL_18985 | -
rxn07727 | Acetyl-CoA + (4Z,7Z,10Z,13Z,16Z,19Z)-Docosahexaenoyl-CoA ⇌ CoA + (6Z,9Z,12Z,15Z,18Z,21Z)-3-Oxotetracosahexa-6,9,12,15,18,21-enoyl-CoA | cytosol | 2.3.1.9, 2.3.1.16 | OCPOBL_18985 | -
rxn07743 | Acetyl-CoA + (4Z,7Z,10Z,13Z,16Z)-Docosapentaenoyl-CoA ⇌ CoA + (6Z,9Z,12Z,15Z,18Z)-3-Oxotetracosapenta-6,9,12,15,18-enoyl-CoA | cytosol | 2.3.1.9, 2.3.1.16 | OCPOBL_18985 | -
7-methyl-3-oxo-6-octenoyl-CoA:acetyl-CoA C-acyltransferase | CoA + 7-Methyl-3-oxo-6-octenoyl-CoA ⇌ Acetyl-CoA + 5-Methylhex-4-enoyl-CoA | cytosol | 2.3.1.9, 2.3.1.16 | OCPOBL_18985 | -
3-methylcrotonyl-CoA:acetyl-CoA C-acyltransferase | CoA + 5-Methyl-3-oxo-4-hexenoyl-CoA ⇌ H+ + Acetyl-CoA + Dimethylacryloyl-CoA | cytosol | 2.3.1.9, 2.3.1.16 | OCPOBL_18985 | -
acetyl-CoA C-acyltransferase, putative / 3-ketoacyl-CoA thiolase, putative | CoA + 3alpha,7alpha-Dihydroxy-5beta-24-oxocholestanoyl-CoA → Propionyl-CoA + Chenodeoxyglycocholoyl-CoA | cytosol | 2.3.1.9, 2.3.1.16 | OCPOBL_18985 | -
3-ketoacyl-CoA thiolase | CoA + 3-Oxostearoyl-CoA → H+ + Acetyl-CoA + Palmitoyl-CoA | cytosol | 2.3.1.9, 2.3.1.16 | OCPOBL_18985 | -